One subsystem of AGORA2 Campylobacter coli 7 1, a genome-scale metabolic model of Campylobacter coli 7 1, version 2.01: 5 reactions and 5 genes.

1. 1-Phosphatidyl-1D-Myo-Inositol-3, 4-Bisphosphate 4-Phosphohydrolase, EC 3.1.3.66
   H2O + 1-phosphatidyl-1D-myo-inositol 3,4-bisphosphate(5-) -> 1-phosphatidyl-1D-myo-inositol 3-phosphate(3-) + phosphate  (cytosol)
   Genes: CCO4_RS07180

2. Inositol-1, 4, 5-Trisphosphate 3-Kinase
   ATP + 1D-myo-inositol 1,4,5-trisphosphate(6-) -> ADP + H+ + 1D-myo-inositol 1,3,4,5-tetrakisphosphate(8-)  (cytosol)
   Genes: CCO4_RS00415 or FOC43_RS03620

3. Inositol-3, 4-Bisphosphate 4-Phosphatase, EC 3.1.3.66
   H2O + 1D-myo-Inositol 3,4-bisphosphate -> 1D-myo-inositol 3-phosphate(2-) + phosphate  (cytosol)
   Genes: CCO4_RS07180

4. myo-Inositol-hexakisphosphate 6-phosphohydrolase
   H2O + myo-inositol hexakisphosphate(12-) <-> myo-inositol 1,3,4,5,6-pentakisphosphate(10-) + phosphate  (cytosol)
   Genes: CCO4_RS05970

5. ATP:1-phosphatidyl-1D-myo-inositol-4-phosphate 5-phosphotransferase
   ATP + 1-phosphatidyl-1D-myo-inositol 4-phosphate(3-) <-> ADP + H+ + phosphatidylinositol 4,5-bisphosphate  (cytosol)
   Genes: FOC43_RS05530

Genes: CCO4_RS07180, CCO4_RS00415, FOC43_RS03620, CCO4_RS05970, FOC43_RS05530

Subsystem: Inositol phosphate metabolism